Reactions with no subsystem in Treponema succinifaciens (strain ATCC 33096 / DSM 2489 / 6091) (part 1 of 3)
Subsystem of Path2Models BMID000000141565, a genome-scale metabolic model of Treponema succinifaciens (strain ATCC 33096 / DSM 2489 / 6091). It holds 464 reactions and 259 genes.

1. Coenzyme B:coenzyme M:methanophenazine oxidoreductase, EC 1.8.98.1
   coenzyme M + Coenzyme B <-> CoM-S-S-CoB(4-)  (intracellular)
   Genes: TRESU_RS06730 or TRESU_RS06735 or TRESU_RS06740
   KEGG R09092

2. MNXR8196_i, EC 1.8.98.1
   methanophenazine + coenzyme M + coenzyme B(3-) <-> CoM-S-S-CoB(4-) + dihydromethanophenazine  (intracellular)
   Genes: MetaCyc_GHSS_1348_MONOMER

3. hydrogen:2-(2,3-dihydropentaprenyloxy)phenazine oxidoreductase, EC 1.12.2.-, 1.12.98.3
   methanophenazine + H2 <-> dihydromethanophenazine  (intracellular)
   Genes: MetaCyc_GHSS_1351_MONOMER
   KEGG R09095

4. citrate hydroxymutase, EC 4.2.1.3
   isocitrate(3-) <-> citrate  (intracellular)
   Genes: TRESU_RS02735
   KEGG R01324

5. citrate oxaloacetate-lyase (forming acetate from the pro-S carboxymethyl group of citrate), EC 4.1.3.6
   citrate <-> acetate + oxaloacetate  (intracellular)
   Genes: TRESU_RS03100
   KEGG R00362

6. O3-acetyl-L-serine:thiosulfate 2-amino-2-carboxyethyltransferase (reducing, L-cysteine-forming), EC 2.5.1.47, 2.5.1.49, 4.2.99.8
   H(+) + thioredoxin + trioxidosulfanidosulfate(1-) + O-acetyl-L-serine zwitterion <-> thioredoxin disulfide + acetate + L-cysteine zwitterion + HSO(3)(-)  (intracellular)
   Genes: cysK or TRESU_RS00185 or TRESU_RS09450
   KEGG R04859

7. O3-Acetyl-L-serine acetate-lyase (adding hydrogen sulfide), EC 2.5.1.47
   2 H(+) + acetate + L-selenocysteine zwitterion <-> H(+) + O-acetyl-L-serine zwitterion + hydrogen selenide  (intracellular)
   Genes: MetaCyc_GHSS_36_MONOMER or MetaCyc_GHSS_1611_MONOMER or MetaCyc_GHSS_1898_MONOMER
   KEGG R03601

8. L-Cysteine:tRNA sulfurtransferase, EC 2.8.1.4
   'activated' tRNA + L-cysteine zwitterion <-> tRNA containing a thionucleotide + L-serine  (intracellular)
   Genes: MetaCyc_GHSS_1618_MONOMER
   KEGG R03923

9. MNXR24160_i, EC 2.8.1.7
   L-cysteine zwitterion + an L-cysteine desulfurase <-> L-alanine zwitterion + an [L-cysteine desulfurase]-S-sulfanyl-L-cysteine  (intracellular)
   Genes: MetaCyc_GHSS_1547_MONOMER or MetaCyc_GHSS_1682_MONOMER or MetaCyc_GHSS_1905_MONOMER

10. MNXR22265_i
   AMP + an L-cysteine desulfurase + a thiocarboxy-adenylated-[ThiS-Protein] <-> an [L-cysteine desulfurase]-S-sulfanyl-L-cysteine + a carboxy-adenylated-[ThiS sulfur-carrier protein]  (intracellular)

11. MNXR49618_i
   an L-cysteine desulfurase + S-sulfanyl-[acceptor] <-> an [L-cysteine desulfurase]-S-sulfanyl-L-cysteine + a sulfur acceptor  (intracellular)
   Genes: MetaCyc_GHSS_1547_MONOMER or MetaCyc_GHSS_1682_MONOMER or MetaCyc_GHSS_1905_MONOMER

12. MNXR62633_i, EC 2.8.1.7
   H(+) + L-cysteine zwitterion + a sulfur acceptor <-> L-alanine zwitterion + S-sulfanyl-[acceptor]  (intracellular)
   Genes: MetaCyc_GHSS_1547_MONOMER or MetaCyc_GHSS_1682_MONOMER or MetaCyc_GHSS_1905_MONOMER

13. MNXR49040_i, EC 2.8.1.6
   H(+) + biotin + 2 5'-deoxyadenosine + 2 L-methionine zwitterion + an unsulfurated sulfur acceptor <-> dethiobiotin(1-) + 2 S-adenosyl-L-methionine + S-sulfanyl-[acceptor]  (intracellular)
   Genes: MetaCyc_GHSS_82_MONOMER

14. MNXR49860_i, EC 2.8.1.-
   H(+) + S-adenosyl-L-homocysteine + 5'-deoxyadenosine + L-methionine zwitterion + an unsulfurated sulfur acceptor + 2-methylthio-N-6-isopentyl adenosine-37 tRNA <-> 2 S-adenosyl-L-methionine + N-6-isopentyl adenosine-37 tRNA + S-sulfanyl-[acceptor]  (intracellular)
   Genes: MetaCyc_GHSS_1560_MONOMER

15. MNXR49917_i, EC 1.97.1.4
   S-adenosyl-L-methionine + a reduced flavodoxin + a [formate C acetyltransferase]-glycine <-> a [formate C acetyltransferase]-glycin -2-yl radical + a flavodoxin semiquinone + 5'-deoxyadenosine + L-methionine zwitterion  (intracellular)
   Genes: MetaCyc_GHSS_170_MONOMER

16. MNXR57578_i, EC 4.1.99.19
   2 H(+) + 2-iminoacetate + 5'-deoxyadenosine + L-methionine zwitterion + 4-methylphenol + an oxidized electron acceptor <-> S-adenosyl-L-methionine + AH2 + L-tyrosine zwitterion  (intracellular)

17. succinate:acceptor oxidoreductase, EC 1.3.99.1
   AH2 + fumarate(2-) <-> succinate(2-) + an oxidized electron acceptor  (intracellular)
   Genes: TRESU_RS06770 or TRESU_RS12820 or MetaCyc_GHSS_1350_MONOMER or MetaCyc_GHSS_2565_MONOMER
   KEGG R00412

18. MNXR62255_i
   2 H(+) + ascorbate + an oxidized electron acceptor <-> AH2 + Ascorbate radical  (intracellular)

19. MNXR63289_i
   H(+) + 2-acetyllactate + an oxidized electron acceptor <-> CO(2) + butane-2,3-dione + AH2  (intracellular)

20. MNXR62680_i, EC 1.3.99.-
   AH2 + (2E)-3-[(3aS,4S,5R,7aS)-5-hydroxy-7a-methyl-1-oxo-octahydro-1H-inden-4-yl]prop-2-enoyl-CoA <-> 5-hydroxy-3-[(3aS,4S,5R,7aS)-7a-methyl-1,5-dioxo-octahydro-1H-inden-4-yl]propanoyl-CoA + an oxidized electron acceptor  (intracellular)

21. MNXR22342_i, EC 1.1.1.145
   H(+) + NADPH + 3-[(3aS,4S,7aS)-7a-methyl-1,5-dioxo-octahydro-1H-inden-4-yl]propanoyl-CoA <-> 5-hydroxy-3-[(3aS,4S,5R,7aS)-7a-methyl-1,5-dioxo-octahydro-1H-inden-4-yl]propanoyl-CoA + NADP(+)  (intracellular)

22. RXN-14014
   (4S)-4-hydroxy-2,3,4,5-tetrahydro-(2S)-dipicolinate + NADPH + H(+) <-> (S)-2,3,4,5-tetrahydrodipicolinate(2-) + NADP(+) + H2O  (intracellular)
   Genes: MetaCyc_GHSS_2107_MONOMER

23. MNXR5632_i, EC 1.1.1.-, 1.1.1.42
   H(+) + oxalatosuccinate(3-) + NADPH <-> D-threo-isocitrate(3-) + NADP(+)  (intracellular)
   Genes: MetaCyc_GHSS_396_MONOMER

24. MNXR3069_i, EC 1.1.1.42
   D-threo-isocitrate(3-) + NADP(+) <-> CO(2) + 2-oxoglutarate + NADPH  (intracellular)
   Genes: MetaCyc_GHSS_396_MONOMER

25. MNXR3068_i, EC 1.1.1.286, 1.1.1.41
   D-threo-isocitrate(3-) + NAD(+) <-> NADH(2-) + CO(2) + 2-oxoglutarate  (intracellular)
   Genes: MetaCyc_GHSS_396_MONOMER

26. L-glutamate:ferredoxin oxidoreductase (deaminating), EC 1.4.7.1
   3 H(+) + NH4(+) + 2 reduced ferredoxin + 2-oxoglutarate <-> 2 oxidized ferredoxin + H2O + L-glutamate  (intracellular)
   Genes: MetaCyc_GHSS_343_MONOMER
   KEGG R10086

27. hydrogen:ferredoxin oxidoreductase, EC 1.12.7.2, 1.12.99.-
   2 H(+) + reduced ferredoxin <-> oxidized ferredoxin + H2  (intracellular)
   Genes: MetaCyc_GHSS_98_MONOMER
   KEGG R00019

28. 3-(indol-3-yl)pyruvate:ferredoxin oxidoreductase (decarboxylating,CoA-indole-acetylating), EC 1.2.7.8
   CO(2) + reduced ferredoxin + indol-3-ylacetyl-CoA(4-) <-> CoA + oxidized ferredoxin + 3-(indol-3-yl)pyruvate  (intracellular)
   Genes: MetaCyc_GHSS_2452_MONOMER or MetaCyc_GHSS_2453_MONOMER
   KEGG R07161

29. Reduced ferredoxin:dinitrogen oxidoreductase (ATP-hydrolysing), EC 1.18.6.1
   H2 <-> 2 H(+) + 2 e(-)  (intracellular)
   Genes: MetaCyc_GHSS_1351_MONOMER
   KEGG R00067

30. R09094
   H(+) + formate <-> CO(2) + H2  (intracellular)
   KEGG R09094

31. pyruvate:NAD+ 2-oxidoreductase (CoA-acetylating), EC 1.2.1.-, 1.2.1.51, 1.2.4.1, 1.8.1.4, 2.3.1.12
   CoA + pyruvate + NAD(+) <-> NADH(2-) + CO(2) + acetyl-CoA(4-)  (intracellular)
   Genes: pflB
   KEGG R00209

32. Tetrahydrosarcinapterin + Acetyl-CoA <=> 5-Methyl-H4SPT + CoA + CO, EC 2.3.1.-
   5,6,7,8-tetrahydrosarcinapterin + acetyl-CoA(4-) <-> 5-methyltetrahydrosarcinapterin(4-) + CoA + carbon monoxide(1+)  (intracellular)
   Genes: TRESU_RS05380
   KEGG R10219

33. MNXR22346_i, EC 3.1.2.-
   H2O + 3-[(3aS,4S,5R,7aS)-5-hydroxy-7a-methyl-1-oxo-octahydro-1H-inden-4-yl]-3-oxopropanoyl-CoA <-> H(+) + 3-[(3aS,4S,5R,7aS)-5-hydroxy-7a-methyl-1-oxo-octahydro-1H-indene-4-carboxylate + acetyl-CoA(4-)  (intracellular)

34. MNXR61851_i, EC 2.3.1.9
   CoA + acetoacetyl-CoA <-> 2 acetyl-CoA(4-)  (intracellular)

35. acetyl-CoA:phosphinothricin N-acetyltransferase, EC 2.3.1.183
   H(+) + CoA + N-acetylphosphinatothricinate(2-) <-> acetyl-CoA(4-) + phosphinothricin(1-)  (intracellular)
   Genes: MetaCyc_GHSS_1252_MONOMER
   KEGG R08938

36. MNXR63875_i, EC 6.4.1.2
   a biotinylated [BCCP dimer] + malonyl-CoA <-> a carboxylated-biotinylated [BCCP dimer] + acetyl-CoA(4-)  (intracellular)

37. MNXR20175_i, EC 6.3.4.14
   H(+) + a carboxylated-biotinylated [BCCP dimer] + ADP + phosphate <-> ATP + bicarbonate + a biotinylated [BCCP dimer]  (intracellular)

38. MNXR62080_i, EC 6.4.1.3
   H(+) + ADP + phosphate + (S)-methylmalonyl-CoA <-> ATP + bicarbonate + propanoyl-CoA  (intracellular)
   Genes: MetaCyc_GHSS_2337_MONOMER

39. R07641, EC 6.3.4.16, 6.3.5.5
   2 H(+) + carbamoyl phosphate(2-) + 2 ADP + phosphate <-> NH4(+) + 2 ATP + bicarbonate  (intracellular)
   Genes: MetaCyc_GHSS_18_MONOMER
   KEGG R07641

40. MNXR6776_i, EC 4.1.1.31
   oxaloacetate + phosphate <-> bicarbonate + phosphoenolpyruvate  (intracellular)

41. MNXR61613_i, EC 2.7.3.9
   pyruvate + 3'-phospho-L-histidine <-> a [protein]-L-histidine + phosphoenolpyruvate  (intracellular)
   Genes: MetaCyc_GHSS_2258_MONOMER

42. MNXR19579_i, EC 2.7.13.3
   H(+) + a protein N-phospho-L-histidine + ADP <-> ATP + a [protein]-L-histidine  (intracellular)
   Genes: MetaCyc_GHSS_225_MONOMER or MetaCyc_GHSS_553_MONOMER or MetaCyc_GHSS_841_MONOMER or MetaCyc_GHSS_930_MONOMER or MetaCyc_GHSS_1591_MONOMER or MetaCyc_GHSS_1728_MONOMER or MetaCyc_GHSS_1997_MONOMER or MetaCyc_GHSS_2008_MONOMER or MetaCyc_GHSS_2069_MONOMER

43. MNXR62608_i, EC 4.1.1.32
   CO(2) + phosphoenolpyruvate + IDP <-> ITP(3-) + oxaloacetate  (intracellular)
   Genes: MetaCyc_GHSS_2116_MONOMER

44. MNXR61491_i, EC 2.1.3.1
   pyruvate + (S)-methylmalonyl-CoA <-> oxaloacetate + propanoyl-CoA  (intracellular)
   Genes: MetaCyc_GHSS_894_MONOMER

45. MNXR62675_i, EC 1.2.1.-
   H(+) + NADH(2-) + propanoyl-CoA <-> CoA + NAD(+) + propanal  (intracellular)

46. RXN-13158.c, EC 1.1.1.85
   NAD(+) + (2R,3S)-3-isopropylmalate(2-) <-> NADH(2-) + CO(2) + 4-methyl-2-oxopentanoate  (intracellular)
   Genes: leuB or MetaCyc_GHSS_840_MONOMER
   KEGG R10052

47. MNXR64061_i, EC 6.4.1.3
   H(+) + 2-carboxyl-cerotoyl-CoA <-> hexacosanoyl-CoA + CO(2)  (intracellular)
   Genes: MetaCyc_GHSS_2337_MONOMER

48. MNXR37885_i, EC 2.3.1.41
   CO(2) + a 3-oxo-palmitoyl-[acp] + holo-[acyl-carrier protein] <-> a myristoyl-[acp] + a malonyl-[acp]  (intracellular)

49. MNXR23953_i, EC 1.3.1.9
   H(+) + NADH(2-) + a trans tetradec-2-enoyl-[acp] <-> a myristoyl-[acp] + NAD(+)  (intracellular)

50. L-Histidinol:NAD+ oxidoreductase, EC 1.1.1.23
   3 H(+) + 2 NADH(2-) + L-histidine zwitterion <-> L-histidinol(1+) + H2O + 2 NAD(+)  (intracellular)
   Genes: hisD or MetaCyc_GHSS_72_MONOMER
   KEGG R01158

51. MNXR24817_i, EC 1.3.1.44
   H(+) + NADH(2-) + a trans-2-enoyl-CoA <-> acyl-CoA + NAD(+)  (intracellular)
   Genes: MetaCyc_GHSS_178_MONOMER

52. MNXR22988_i, EC 6.2.1.3
   diphosphate(3-) + AMP + acyl-CoA <-> CoA + ATP + oleate  (intracellular)
   Genes: MetaCyc_GHSS_163_MONOMER

53. MNXR2010_i, EC 6.2.1.3
   diphosphate(3-) + AMP + oleoyl-CoA(4-) <-> CoA + ATP + oleate  (intracellular)
   Genes: MetaCyc_GHSS_163_MONOMER

54. MNXR36854_i, EC 3.1.2.14
   H2O + an oleoyl-[acp] <-> oleate + holo-[acyl-carrier protein]  (intracellular)

55. MNXR37887_i, EC 3.1.2.14
   H2O + a palmitoyl-[acp] <-> H(+) + palmitate + holo-[acyl-carrier protein]  (intracellular)

56. MNXR37884_i, EC 2.3.1.41
   CO(2) + a 3-oxo-myristoyl-[acp] + holo-[acyl-carrier protein] <-> a dodecanoyl-[acp] + a malonyl-[acp]  (intracellular)

57. MNXR37883_i, EC 2.3.1.41
   CO(2) + a 3-oxo-dodecanoyl-[acp] + holo-[acyl-carrier protein] <-> a decanoyl-[acp] + a malonyl-[acp]  (intracellular)

58. MNXR23951_i, EC 1.3.1.9
   H(+) + NADH(2-) + a trans-Δ2-decenoyl-[acp] <-> a decanoyl-[acp] + NAD(+)  (intracellular)

59. MNXR62623_i, EC 1.3.1.44
   H(+) + NADH(2-) + trans-hex-2-enoyl-CoA <-> NAD(+) + hexanoyl-CoA  (intracellular)

60. MNXR5767_i, EC 1.1.1.-, 1.1.1.41
   H(+) + NADH(2-) + oxalatosuccinate(3-) <-> D-threo-isocitrate(3-) + NAD(+)  (intracellular)
   Genes: MetaCyc_GHSS_396_MONOMER

61. MNXR444_i, EC 4.2.1.3
   H2O + cis-aconitate(3-) <-> D-threo-isocitrate(3-)  (intracellular)

62. MNXR23954_i, EC 1.3.1.9
   H(+) + NADH(2-) + a trans hexadecenoyl-[acp] <-> a palmitoyl-[acp] + NAD(+)  (intracellular)

63. MNXR23952_i, EC 1.3.1.9
   H(+) + NADH(2-) + a trans dodec-2-enoyl-[acp] <-> a dodecanoyl-[acp] + NAD(+)  (intracellular)

64. MNXR23950_i, EC 1.3.1.9
   H(+) + NADH(2-) + a trans oct-2-enoyl-[acp] <-> an octanoyl-[acp] + NAD(+)  (intracellular)

65. MNXR37882_i, EC 2.3.1.41
   CO(2) + a 3-oxo-decanoyl-[acp] + holo-[acyl-carrier protein] <-> an octanoyl-[acp] + a malonyl-[acp]  (intracellular)

66. MNXR37881_i, EC 2.3.1.41
   CO(2) + a 3-oxo-octanoyl-[acp] + holo-[acyl-carrier protein] <-> a malonyl-[acp] + a hexanoyl-[acp]  (intracellular)

67. MNXR37880_i, EC 2.3.1.41
   CO(2) + a 3-oxo-hexanoyl-[acp] + holo-[acyl-carrier protein] <-> a butyryl-[acp] + a malonyl-[acp]  (intracellular)

68. MNXR23948_i, EC 1.3.1.9
   H(+) + NADH(2-) + a crotonyl-[acp] <-> a butyryl-[acp] + NAD(+)  (intracellular)

69. MNXR23949_i, EC 1.3.1.9
   H(+) + NADH(2-) + a trans hex-2-enoyl-[acp] <-> a hexanoyl-[acp] + NAD(+)  (intracellular)

70. RXN-13872
   NAD(+) <-> cyclic ADP-ribose: C15H20N5O13P2 + nicotinamide  (intracellular)

71. RXN-13873
   cyclic ADP-ribose: C15H20N5O13P2 + H2O <-> ADP-D-ribose + H(+)  (intracellular)

72. MNXR22345_i, EC 1.1.1.35
   H(+) + NADH(2-) + 3-[(3aS,4S,5R,7aS)-5-hydroxy-7a-methyl-1-oxo-octahydro-1H-inden-4-yl]-3-oxopropanoyl-CoA <-> NAD(+) + 3-[(3aS,4S,5R,7aS)-5-hydroxy-7a-methyl-1-oxo-octahydro-1H-inden-4-yl]-3-hydroxypropanoyl-CoA  (intracellular)

73. MNXR22344_i, EC 4.2.1.-
   H2O + (2E)-3-[(3aS,4S,5R,7aS)-5-hydroxy-7a-methyl-1-oxo-octahydro-1H-inden-4-yl]prop-2-enoyl-CoA <-> 3-[(3aS,4S,5R,7aS)-5-hydroxy-7a-methyl-1-oxo-octahydro-1H-inden-4-yl]-3-hydroxypropanoyl-CoA  (intracellular)

74. MNXR26379_i, EC 1.17.1.4
   2 H(+) + NADH(2-) + urate <-> 9H-xanthine + H2O + NAD(+)  (intracellular)

75. MNXR63378_i
   NADH(2-) + CO(2) + 2-oxobutanoate <-> β-methyl-D-malate + NAD(+)  (intracellular)
   Genes: MetaCyc_GHSS_840_MONOMER

76. (S)-Propane-1,2-diol:NAD+ oxidoreductase, EC 1.1.1.77
   H(+) + NADH(2-) + (S)-lactaldehyde <-> (S)-propane-1,2-diol + NAD(+)  (intracellular)
   Genes: MetaCyc_GHSS_989_MONOMER
   KEGG R02258

77. (R)-Propane-1,2-diol:NAD+ oxidoreductase, EC 1.1.1.21, 1.1.1.77
   H(+) + NADH(2-) + (R)-lactaldehyde <-> NAD(+) + (R)-propane-1,2-diol  (intracellular)
   Genes: MetaCyc_GHSS_989_MONOMER
   KEGG R03080

78. MNXR61938_i, EC 6.5.1.2
   DNA + NAD(+) + (deoxynucleotides)(m) <-> AMP + beta-nicotinamide D-ribonucleotide + (deoxynucleotides)(m)  (intracellular)
   Genes: MetaCyc_GHSS_1099_MONOMER

79. MNXR61937_i, EC 6.5.1.1
   diphosphate(3-) + AMP + deoxyribonucleotide <-> deoxyribonucleotide + ATP + (deoxynucleotides)(m)  (intracellular)
   Genes: MetaCyc_GHSS_1099_MONOMER

80. MNXR20330_i, EC 1.3.1.9
   H(+) + NADH(2-) + a trans-2-enoyl-[acyl-carrier protein] <-> a 2,3,4-saturated fatty acyl-[acp] + NAD(+)  (intracellular)

81. MNXR36837_i, EC 2.3.1.41
   CO(2) + a 3-oxoacyl-[acp] + holo-[acyl-carrier protein] <-> a 2,3,4-saturated fatty acyl-[acp] + a malonyl-[acp]  (intracellular)

82. MNXR20331_i, EC 1.3.1.10
   H(+) + a trans-2-enoyl-[acyl-carrier protein] + NADPH <-> NADP(+) + a 2,3,4-saturated fatty acyl-[acp]  (intracellular)

83. MNXR24132_i, EC 1.3.1.10
   H(+) + a trans-Δ3-cis-Δ5-dodecenoyl-[acp] + NADPH <-> a cis-Δ5-dodecenoyl-[acp] + NADP(+)  (intracellular)

84. MNXR37315_i, EC 2.3.1.41
   a 3-oxo-cis-Δ7-tetradecenoyl-[acp] + CO(2) + holo-[acyl-carrier protein] <-> a cis-Δ5-dodecenoyl-[acp] + a malonyl-[acp]  (intracellular)

85. MNXR37931_i
   a cis-Δ3-decenoyl-[acp] + a malonyl-[acp] <-> a 3-oxo-cis-Δ5-dodecenoyl-[acp] + CO(2) + holo-[acyl-carrier protein]  (intracellular)

86. MNXR24130_i, EC 1.1.1.100
   H(+) + a 3-oxo-cis-Δ5-dodecenoyl-[acp] + NADPH <-> a 3R-hydroxy cis Δ5-dodecenoyl-[acp] + NADP(+)  (intracellular)
   Genes: MetaCyc_GHSS_409_MONOMER

87. MNXR24131_i, EC 4.2.1.59
   a trans-Δ3-cis-Δ5-dodecenoyl-[acp] + H2O <-> a 3R-hydroxy cis Δ5-dodecenoyl-[acp]  (intracellular)

88. MNXR23894_i
   H(+) + a cis-vaccen-2-enoyl-[acp] + NADPH <-> a cis-vaccenoyl-[acp] + NADP(+)  (intracellular)

89. MNXR37890_i, EC 3.1.2.14
   H(+) + cis-vaccenate + holo-[acyl-carrier protein] <-> a cis-vaccenoyl-[acp] + H2O  (intracellular)

90. MNXR20967_i, EC 1.3.1.10
   H(+) + a trans-Δ3-cis-Δ7-tetradecenoyl-[acp] + NADPH <-> a cis-Δ7-tetradecenoyl-[acp] + NADP(+)  (intracellular)

91. MNXR37316_i, EC 2.3.1.41
   a 3-oxo-cis-Δ9-hexadecenoyl-[acp] + CO(2) + holo-[acyl-carrier protein] <-> a cis-Δ7-tetradecenoyl-[acp] + a malonyl-[acp]  (intracellular)

92. MNXR64010_i, EC 2.3.1.179
   a cis,cis-delta11,29-C48:2-[acp] + a malonyl-[acp] <-> a cis,cis-delta13,31-3-oxo-C50:2-[acp] + CO(2) + holo-[acyl-carrier protein]  (intracellular)
   Genes: MetaCyc_GHSS_410_MONOMER

93. MNXR64011_i, EC 1.1.1.100
   H(+) + a cis,cis-delta13,31-3-oxo-C50:2-[acp] + NADPH <-> a cis,cis-delta13,31-3-hydroxy C50:2-[acp] + NADP(+)  (intracellular)
   Genes: MetaCyc_GHSS_409_MONOMER

94. MNXR20971_i, EC 1.3.1.10
   H(+) + a trans-Δ3-cis-Δ9-hexadecenoyl-[acp] + NADPH <-> NADP(+) + a palmitoleoyl-[acp]  (intracellular)

95. MNXR37888_i, EC 3.1.2.14
   H2O + a palmitoleoyl-[acp] <-> H(+) + holo-[acyl-carrier protein] + palmitoleate  (intracellular)

96. MNXR37889_i, EC 3.1.2.14
   petroselinate + holo-[acyl-carrier protein] <-> a petroselinoyl-[acp] + H2O  (intracellular)

97. MNXR64076_i, EC 2.3.1.179
   a cis,cis-delta15,27-C46:2-[acp] + a malonyl-[acp] <-> a cis,cis-delta17,29-3-oxo-C48:2-[acp] + CO(2) + holo-[acyl-carrier protein]  (intracellular)
   Genes: MetaCyc_GHSS_410_MONOMER

98. MNXR64079_i, EC 1.1.1.100
   H(+) + a cis,cis-delta17,29-3-oxo-C48:2-[acp] + NADPH <-> a cis,cis-delta17,29-3-hydroxyC48:2-[acp] + NADP(+)  (intracellular)
   Genes: MetaCyc_GHSS_409_MONOMER

99. MNXR62989_i, EC 1.1.1.100
   H(+) + NADPH + 3-oxo-docosapentaenoyl-CoA <-> NADP(+) + 3-hydroxy-docosapentaenoyl-CoA  (intracellular)
   Genes: MetaCyc_GHSS_409_MONOMER

100. MNXR23861_i, EC 1.1.1.100
   H(+) + NADPH + an acetoacetyl-[acp] <-> NADP(+) + a (R)-3-hydroxybutanoyl-[acp]  (intracellular)
   Genes: MetaCyc_GHSS_409_MONOMER

101. MNXR20006_i, EC 4.2.1.59
   H2O + a crotonyl-[acp] <-> a (R)-3-hydroxybutanoyl-[acp]  (intracellular)

102. MNXR62733_i, EC 1.1.1.100
   H(+) + NADPH + 3-oxo-eicosatrienoyl-CoA <-> NADP(+) + 3-hydroxy-eicosatrienoyl-CoA  (intracellular)
   Genes: MetaCyc_GHSS_409_MONOMER

103. MNXR64086_i, EC 1.1.1.100
   H(+) + a cis-delta17-3-oxo-C36:1-[acp] + NADPH <-> a cis-delta17-3-hydroxyC36:1-[acp] + NADP(+)  (intracellular)
   Genes: MetaCyc_GHSS_409_MONOMER

104. MNXR23864_i, EC 1.1.1.100
   H(+) + NADPH + a 3-oxo-hexanoyl-[acp] <-> an (R)-3-hydroxyhexanoyl-[acp] + NADP(+)  (intracellular)
   Genes: MetaCyc_GHSS_409_MONOMER

105. MNXR23865_i, EC 4.2.1.59
   H2O + a trans hex-2-enoyl-[acp] <-> an (R)-3-hydroxyhexanoyl-[acp]  (intracellular)

106. MNXR20969_i, EC 1.1.1.100
   H(+) + a 3-oxo-cis-Δ9-hexadecenoyl-[acp] + NADPH <-> a 3R-hydroxy cis Δ9-hexadecenoyl-[acp] + NADP(+)  (intracellular)
   Genes: MetaCyc_GHSS_409_MONOMER

107. MNXR20970_i, EC 4.2.1.59
   a 3R-hydroxy cis Δ9-hexadecenoyl-[acp] <-> a trans-Δ3-cis-Δ9-hexadecenoyl-[acp] + H2O  (intracellular)

108. MNXR62742_i, EC 1.1.1.100
   H(+) + NADPH + a 3-oxo-docosapentaenoyl [acp] <-> NADP(+) + 3R-hydroxy-docosapentaenoyl [acp]  (intracellular)
   Genes: MetaCyc_GHSS_409_MONOMER

109. MNXR64056_i, EC 1.1.1.100
   H(+) + a cis,cis-delta7,25-3-oxo-C44:2-[acp] + NADPH <-> a cis,cis-delta7,25-3-hydroxyC44:2-[acp] + NADP(+)  (intracellular)
   Genes: MetaCyc_GHSS_409_MONOMER

110. MNXR64080_i, EC 1.1.1.100
   H(+) + a cis-delta5-3-oxo-C24:1-[acp] + NADPH <-> a cis-delta5-3-hydroxyC24:1-[acp] + NADP(+)  (intracellular)
   Genes: MetaCyc_GHSS_409_MONOMER

111. MNXR23932_i, EC 1.1.1.100
   H(+) + a 3-oxo-stearoyl-[acp] + NADPH <-> a (R)-3-hydroxystearoyl-[acp] + NADP(+)  (intracellular)
   Genes: MetaCyc_GHSS_409_MONOMER

112. MNXR23933_i, EC 4.2.1.59
   a trans-octadec-2-enoyl-[acp] + H2O <-> a (R)-3-hydroxystearoyl-[acp]  (intracellular)

113. MNXR64017_i, EC 1.1.1.100
   H(+) + a cis,cis-delta15,33-3-oxo-C52:2-[acp] + NADPH <-> a cis,cis-delta15,33-3-hydroxy C52:2-[acp] + NADP(+)  (intracellular)
   Genes: MetaCyc_GHSS_409_MONOMER

114. MNXR64024_i, EC 1.1.1.100
   H(+) + a cis,cis-delta5,23-3-oxo-C42:2-[acp] + NADPH <-> a cis,cis-delta5,23-3-hydroxyC42:2-[acp] + NADP(+)  (intracellular)
   Genes: MetaCyc_GHSS_409_MONOMER

115. MNXR24442_i, EC 1.1.1.100
   NADPH + a 3-oxo-behenoyl-[acp] <-> NADP(+) + a (R)-3-hydroxybehenoyl-[acp]  (intracellular)
   Genes: MetaCyc_GHSS_409_MONOMER

116. MNXR24505_i, EC 4.2.1.-
   H2O + a trans-docos-2-enoyl-[acp] <-> a (R)-3-hydroxybehenoyl-[acp]  (intracellular)

117. MNXR19616_i, EC 1.1.1.100
   H(+) + NADPH + a 3-oxoacyl-[acp] <-> NADP(+) + a (3R)-3-hydroxyacyl-[acyl-carrier protein]  (intracellular)
   Genes: MetaCyc_GHSS_409_MONOMER

118. MNXR19611_i, EC 4.2.1.59
   H2O + a trans-2-enoyl-[acyl-carrier protein] <-> a (3R)-3-hydroxyacyl-[acyl-carrier protein]  (intracellular)
   Genes: MetaCyc_GHSS_411_MONOMER

119. MNXR21510_i, EC 1.1.1.100
   H(+) + a 3-oxo-pimelyl-[acp] methyl ester + NADPH <-> a 3R-hydroxypimelyl-[acp] methyl ester + NADP(+)  (intracellular)

120. MNXR64040_i, EC 1.1.1.100
   H(+) + a cis,cis-delta7,19-3-oxo-C38:2-[acp] + NADPH <-> a cis,cis-delta7,19-3-hydroxyC38:2-[acp] + NADP(+)  (intracellular)
   Genes: MetaCyc_GHSS_409_MONOMER

121. MNXR64074_i, EC 1.1.1.100
   H(+) + a cis,cis-delta21,39-3-oxo-C58:2-[acp] + NADPH <-> a cis,cis-delta21,39-3-hydroxyC58:2-[acp] + NADP(+)  (intracellular)
   Genes: MetaCyc_GHSS_409_MONOMER

122. MNXR64085_i, EC 1.1.1.100
   H(+) + a cis,cis-delta11,29-3-oxo-C48:2-[acp] + NADPH <-> a cis,cis-delta11,29-3-hydroxy C48:2-[acp] + NADP(+)  (intracellular)
   Genes: MetaCyc_GHSS_409_MONOMER

123. MNXR64091_i, EC 1.1.1.100
   H(+) + a cis,cis-delta19,31-3-oxo-C50:2-[acp] + NADPH <-> a cis,cis-delta19,31-3-hydroxyC50:2-[acp] + NADP(+)  (intracellular)
   Genes: MetaCyc_GHSS_409_MONOMER

124. MNXR20965_i, EC 1.1.1.100
   H(+) + a 3-oxo-cis-Δ7-tetradecenoyl-[acp] + NADPH <-> a 3R-hydroxy cis Δ7-tetradecenoyl-[acp] + NADP(+)  (intracellular)
   Genes: MetaCyc_GHSS_409_MONOMER

125. MNXR20966_i, EC 4.2.1.59
   a 3R-hydroxy cis Δ7-tetradecenoyl-[acp] <-> a trans-Δ3-cis-Δ7-tetradecenoyl-[acp] + H2O  (intracellular)

126. MNXR23892_i, EC 1.1.1.100
   H(+) + a 3-oxo-cis-vaccenoyl-[acp] + NADPH <-> a (R)-3-hydroxy-cis-vaccenoyl-[acp] + NADP(+)  (intracellular)

127. MNXR23893_i, EC 4.2.1.59
   a (R)-3-hydroxy-cis-vaccenoyl-[acp] <-> a cis-vaccen-2-enoyl-[acp] + H2O  (intracellular)

128. MNXR64031_i, EC 1.1.1.100
   H(+) + a cis,cis-delta13,25-3-oxo-C44:2-[acp] + NADPH <-> a cis,cis-delta13,25-3-hydroxyC44:2-[acp] + NADP(+)  (intracellular)
   Genes: MetaCyc_GHSS_409_MONOMER

129. MNXR64012_i, EC 1.1.1.100
   H(+) + a cis-delta19-3-oxo-C38:1-[acp] + NADPH <-> a cis-delta19-3-hydroxyC38:1-[acp] + NADP(+)  (intracellular)

130. MNXR64043_i, EC 1.1.1.100
   H(+) + a cis-delta21-3-oxo-C40:1-[acp] + NADPH <-> a cis-delta21-3-hydroxyC40:1-[acp] + NADP(+)  (intracellular)

131. MNXR23882_i, EC 1.1.1.100
   H(+) + NADPH + a 3-oxo-palmitoyl-[acp] <-> an (R)-3-hydroxypalmitoyl-[acp] + NADP(+)  (intracellular)

132. MNXR20008_i, EC 4.2.1.59
   H2O + a trans hexadecenoyl-[acp] <-> an (R)-3-hydroxypalmitoyl-[acp]  (intracellular)

133. MNXR64021_i, EC 1.1.1.100
   H(+) + a cis-delta11-3-oxo-C30:1-[acp] + NADPH <-> a cis-delta11-3-hydroxyC30:1-[acp] + NADP(+)  (intracellular)

134. MNXR64035_i, EC 1.1.1.100
   H(+) + a cis-delta9-3-oxo-C28:1-[acp] + NADPH <-> a cis-delta9-3-hydroxyC28:1-[acp] + NADP(+)  (intracellular)

135. MNXR21506_i, EC 1.1.1.100
   H(+) + a 3-oxo-glutaryl-[acp] methyl ester + NADPH <-> a 3R-hydroxyglutaryl-[acp] methyl ester + NADP(+)  (intracellular)

136. MNXR23888_i, EC 1.1.1.100
   H(+) + a 3-oxo-petroslinoyl-[acp] + NADPH <-> a (R)-3-hydroxypetroselinoyl-[acp] + NADP(+)  (intracellular)

137. MNXR23889_i, EC 4.2.1.-
   a petrosel-2-enoyl-[acp] + H2O <-> a (R)-3-hydroxypetroselinoyl-[acp]  (intracellular)

138. MNXR64039_i, EC 1.1.1.100
   H(+) + a cis-delta13-3-oxo-C32:1-[acp] + NADPH <-> a cis-delta13-3-hydroxyC32:1-[acp] + NADP(+)  (intracellular)

139. MNXR64051_i, EC 1.1.1.100
   H(+) + a cis-delta15-3-oxo-C34:1-[acp] + NADPH <-> a cis-delta15-3-hydroxyC34:1-[acp] + NADP(+)  (intracellular)

140. MNXR64059_i, EC 1.1.1.100
   H(+) + a cis,cis-delta19,37-3-oxo-C56:2-[acp] + NADPH <-> a cis,cis-delta19,37-3-hydroxy-C56:2-[acp] + NADP(+)  (intracellular)
   Genes: MetaCyc_GHSS_409_MONOMER

141. MNXR64065_i, EC 1.1.1.100
   H(+) + a cis,cis-delta15,27-3-oxo-C46:2-[acp] + NADPH <-> a cis,cis-delta15,27-3-hydroxyC46:2-[acp] + NADP(+)  (intracellular)
   Genes: MetaCyc_GHSS_409_MONOMER

142. MNXR64073_i, EC 1.1.1.100
   H(+) + a cis,cis-delta9,27-3-oxo-C46:2-[acp] + NADPH <-> a cis,cis-delta9,27-3-hydroxyC46:2-[acp] + NADP(+)  (intracellular)
   Genes: MetaCyc_GHSS_409_MONOMER

143. MNXR64052_i, EC 1.1.1.100
   H(+) + a cis-delta7-3-oxo-C26:1-[acp] + NADPH <-> a cis-delta7-3-hydroxyC26:1-[acp] + NADP(+)  (intracellular)

144. MNXR23878_i, EC 1.1.1.100
   H(+) + NADPH + a 3-oxo-myristoyl-[acp] <-> NADP(+) + an (3R)-3-hydroxymyristoyl-[acp]  (intracellular)

145. MNXR23879_i, EC 4.2.1.59
   H2O + a trans tetradec-2-enoyl-[acp] <-> an (3R)-3-hydroxymyristoyl-[acp]  (intracellular)

146. MNXR23868_i, EC 1.1.1.100
   H(+) + NADPH + a 3-oxo-octanoyl-[acp] <-> a (R)-3-hydroxyoctanoyl-[acp] + NADP(+)  (intracellular)

147. MNXR20007_i, EC 4.2.1.59
   H2O + a trans oct-2-enoyl-[acp] <-> a (R)-3-hydroxyoctanoyl-[acp]  (intracellular)

148. MNXR64037_i, EC 1.1.1.100
   H(+) + a cis,cis-delta9,21-3-oxo-C40:2-[acp] + NADPH <-> a cis,cis-delta9,21-3-hydroxyC40:2-[acp] + NADP(+)  (intracellular)
   Genes: MetaCyc_GHSS_409_MONOMER

149. MNXR23871_i, EC 1.1.1.100
   H(+) + NADPH + a 3-oxo-decanoyl-[acp] <-> NADP(+) + an (R)-3-hydroxydecanoyl-[acp]  (intracellular)

150. MNXR20342_i, EC 4.2.1.59
   H2O + a trans-Δ2-decenoyl-[acp] <-> an (R)-3-hydroxydecanoyl-[acp]  (intracellular)

151. MNXR64025_i, EC 1.1.1.100
   H(+) + a cis,cis-delta17,35-3-oxo-C54:2-[acp] + NADPH <-> a cis,cis-delta17,35-3-hydroxyC54:2-[acp] + NADP(+)  (intracellular)
   Genes: MetaCyc_GHSS_409_MONOMER

152. MNXR64058_i, EC 1.1.1.100
   H(+) + a cis,cis-delta5,17-3-oxo-C36:2-[acp] + NADPH <-> a cis,cis-delta5,17-3-hydroxyC36:2[acp] + NADP(+)  (intracellular)
   Genes: MetaCyc_GHSS_409_MONOMER

153. MNXR23874_i, EC 1.1.1.100
   H(+) + NADPH + a 3-oxo-dodecanoyl-[acp] <-> a (R)-3-hydroxydodecanoyl-[acp] + NADP(+)  (intracellular)

154. MNXR23875_i, EC 4.2.1.59
   H2O + a trans dodec-2-enoyl-[acp] <-> a (R)-3-hydroxydodecanoyl-[acp]  (intracellular)

155. MNXR64075_i, EC 1.1.1.100
   H(+) + a cis,cis-delta11,23-3-oxo-C42:2-[acp] + NADPH <-> a cis,cis-delta11,23-3-hydroxyC42:2-[acp] + NADP(+)  (intracellular)
   Genes: MetaCyc_GHSS_409_MONOMER

156. reduced-riboflavin:NADP+ oxidoreductase, EC 1.5.1.30, 1.5.1.41
   2 H(+) + riboflavin + NADPH <-> H(+) + reduced riboflavin + NADP(+)  (intracellular)
   Genes: MetaCyc_GHSS_2600_MONOMER
   KEGG R05707

157. MNXR3146_i, EC 1.1.1.86
   H(+) + (S)-2-hydroxy-2-ethyl-3-oxobutanoate + NADPH <-> (2R,3R)-2,3-dihydroxy-3-methylpentanoate + NADP(+)  (intracellular)
   Genes: MetaCyc_GHSS_813_MONOMER

158. MNXR64048_i, EC 2.3.1.179
   a cis,cis-delta5,23-C42:2-[acp] + a malonyl-[acp] <-> a cis,cis-delta7,25-3-oxo-C44:2-[acp] + CO(2) + holo-[acyl-carrier protein]  (intracellular)
   Genes: MetaCyc_GHSS_410_MONOMER

159. MNXR64088_i, EC 2.3.1.179
   a cis,cis-delta5,17-C36:2-[acp] + a malonyl-[acp] <-> a cis,cis-delta7,19-3-oxo-C38:2-[acp] + CO(2) + holo-[acyl-carrier protein]  (intracellular)
   Genes: MetaCyc_GHSS_410_MONOMER

160. MNXR64071_i, EC 2.3.1.179
   a malonyl-[acp] + a cis,cis-delta19-37-C56:2-[acp] <-> a cis,cis-delta21,39-3-oxo-C58:2-[acp] + CO(2) + holo-[acyl-carrier protein]  (intracellular)
   Genes: MetaCyc_GHSS_410_MONOMER

161. MNXR64082_i, EC 2.3.1.179
   a cis,cis-delta11,29-3-oxo-C48:2-[acp] + CO(2) + holo-[acyl-carrier protein] <-> a cis,cis-delta9,27-C46:2-[acp] + a malonyl-[acp]  (intracellular)
   Genes: MetaCyc_GHSS_410_MONOMER

162. MNXR64069_i, EC 2.3.1.179
   a cis,cis-delta7,25-C44:2-[acp] + a malonyl-[acp] <-> a cis,cis-delta9,27-3-oxo-C46:2-[acp] + CO(2) + holo-[acyl-carrier protein]  (intracellular)
   Genes: MetaCyc_GHSS_410_MONOMER

163. MNXR64016_i, EC 2.3.1.179
   a cis,cis-delta13,31-C50:2-[acp] + a malonyl-[acp] <-> a cis,cis-delta15,33-3-oxo-C52:2-[acp] + CO(2) + holo-[acyl-carrier protein]  (intracellular)
   Genes: MetaCyc_GHSS_410_MONOMER

164. MNXR64070_i, EC 2.3.1.179
   a cis,cis-delta11,23-3-oxo-C42:2-[acp] + CO(2) + holo-[acyl-carrier protein] <-> a cis,cis-delta9,21-C40:2-[acp] + a malonyl-[acp]  (intracellular)
   Genes: MetaCyc_GHSS_410_MONOMER

165. MNXR64081_i, EC 2.3.1.179
   a cis,cis-delta3,21-C40:2-[acp] + a malonyl-[acp] <-> a cis,cis-delta5,23-3-oxo-C42:2-[acp] + CO(2) + holo-[acyl-carrier protein]  (intracellular)
   Genes: MetaCyc_GHSS_410_MONOMER

166. MNXR64090_i, EC 2.3.1.179
   a cis,cis-delta15,33-C52:2-[acp] + a malonyl-[acp] <-> a cis,cis-delta17,35-3-oxo-C54:2-[acp] + CO(2) + holo-[acyl-carrier protein]  (intracellular)
   Genes: MetaCyc_GHSS_410_MONOMER

167. MNXR64030_i, EC 2.3.1.179
   a cis,cis-delta3,15-C34:2-[acp] + a malonyl-[acp] <-> a cis,cis-delta5,17-3-oxo-C36:2-[acp] + CO(2) + holo-[acyl-carrier protein]  (intracellular)
   Genes: MetaCyc_GHSS_410_MONOMER

168. MNXR64046_i, EC 2.3.1.179
   a cis,cis-delta11,23-C42:2-[acp] + a malonyl-[acp] <-> a cis,cis-delta13,25-3-oxo-C44:2-[acp] + CO(2) + holo-[acyl-carrier protein]  (intracellular)
   Genes: MetaCyc_GHSS_410_MONOMER